F_nucleatum_subsp_vincentii (behzadk/ParaGEM): NAD Metabolism
Organism: an organism or community that the file does not name
3 reactions and 1 gene.
The model file names no subsystems; reactions are grouped by the subsystem or pathway that their identifiers have in BiGG, VMH, KEGG or MetaCyc, so a group may be only a fragment of its pathway.

- H2O + NMN => Phosphate + N Ribosylnicotinamide C11H15N2O5 in the cytosol. Nicotinamide ribonucleotide phosphohydrolase (EC 3.1.3.5), no gene assigned.
- Phosphate + N Ribosylnicotinamide C11H15N2O5 <=> H+ + Nicotinamide + Alpha-D-Ribose 1-phosphate in the cytosol. Purine nucleoside phosphorylase (EC 2.4.2.1), encoded by EAA23496_1.
- H+ + Nicotinamide + 5-Phospho-alpha-D-ribose 1-diphosphate => NMN + Diphosphate in the cytosol. NMN synthetase (EC 2.4.2.12), no gene assigned.